One subsystem of AGORA2 Streptococcus mutans TCI 138, a genome-scale metabolic model of Streptococcus mutans TCI 138, version 2.01: 3 reactions and 4 genes.

reaction | equation | compartment | EC | gene rule | PMID
L-ascorbate 6-phosphate lactonase | L-ascorbate-6-phosphate + Water → 3-keto-L-gulonate-6-phosphate + proton | cytosol | 3.1.1.- | K77_RS0101145 | -
galactarate dehydratase | D-Galactarate → 5-Dehydro-4-deoxy-D-glucarate + Water | cytosol | 4.2.1.42 | WP_002273831.1 or K77_RS0106130 | -
L-Gulono-1,4-lactone lactonohydrolase | L-gulono-1,4-lactone + Water ⇌ L-gulonate + proton | cytosol | - | WP_002277949.1 | -

Genes: K77_RS0101145, WP_002273831.1, K77_RS0106130, WP_002277949.1

Subsystem: Ascorbate and aldarate metabolism